Fructose and mannose metabolism in Sphingobacterium thalpophilum
Subsystem of 259.5 (emmamglass/ProbioticsAndWomensHealth), a genome-scale metabolic model of Sphingobacterium thalpophilum. It holds 19 reactions and 29 genes.
The model file names no subsystems; reactions are grouped by the subsystem or pathway that their identifiers have in BiGG, VMH, KEGG or MetaCyc, so a group may be only a fragment of its pathway.
Gene identifiers with a prefix, such as ful:C4N20_04100, appear to be sequence matches in KEGG and can belong to other species.

reaction | equation | compartment | EC | gene rule | PMID
rxn33633_c: Mannose-1-Phosphate Guanylyltransferase | D-Mannose1-phosphate + GTP => GDP-mannose + PPi | cytosol | 2.7.7.13 | ful:C4N20_04100 or vai:BU251_04270 or stha:NCTC11429_01427 | -
rxn38114_c: GDP-D-mannose 4,6-dehydratase | GDP-mannose => GDP-4-dehydro-D-rhamnose + H2O | cytosol | 4.2.1.47 | stha:NCTC11429_00995 or hty:BN2458_PEG0800 | -
rxn02439_c: GDP-6-deoxy-D-talose:NADP+ 4-oxidoreductase | GDP-6-deoxy-D-talose + NADP <=> NADPH + H+ + GDP-4-dehydro-D-rhamnose | cytosol | 1.1.1.135 | amim:MIM_c06860 | -
rxn02437_c: GDP-6-deoxy-D-talose:NAD+ 4-oxidoreductase | GDP-6-deoxy-D-talose + NAD <=> NADH + H+ + GDP-4-dehydro-D-rhamnose | cytosol | 1.1.1.135 | amim:MIM_c06860 | -
rxn32399_c: GDP-L-fucose synthase | NADPH + H+ + GDP-4-dehydro-D-rhamnose <=> GDP-L-fucose + NADP | cytosol | 1.1.1.271 | stha:NCTC11429_01816 | -
rxn32387_c: alpha-D-Glucose aldose-ketose-isomerase | ALPHA-D-GLUCOSE <=> D-Fructose | cytosol | 5.3.1.5 | stha:NCTC11429_00355 | -
rxn32658_c: ATP:D-fructose 6-phosphotransferase | ATP + D-Fructose <=> 6-O-phosphonato-beta-D-fructofuranose + ADP + H+ | cytosol | 2.7.1.1, 2.7.1.4 | stha:NCTC11429_02983 or micg:GJV80_01630 | -
rxn32684_c: D-mannose-6-phosphate aldose-ketose-isomerase | D-mannose-6-phosphate <=> 6-O-phosphonato-beta-D-fructofuranose | cytosol | 5.3.1.8 | sgp:SpiGrapes_1595 or stha:NCTC11429_02361 | -
rxn00634_c: D-Glucitol:NAD+ 2-oxidoreductase | Sorbitol + NAD <=> NADH + H+ + D-Fructose | cytosol | 1.1.1.124, 1.1.1.138, 1.1.1.14 | pbs:Plabr_2347 | -
rxn15088_c: beta-D-Fructan fructohydrolase | Levan + H2O <=> D-Fructose | cytosol | 3.2.1.80 | stha:NCTC11429_02986 or marf:CJ739_2575 | -
rxn38459_c: D-Fructose 1-phosphate D-glyceraldehyde-3-phosphate-lyase | D-fructose-1-phosphate <=> Glycerone-phosphate + D-Glyceraldehyde | cytosol | 4.1.2.13 | stha:NCTC11429_02721 or stha:NCTC11429_02601 | -
rxn15656_c: D-sorbitol-6-phosphate:NAD 2-oxidoreductase | D-mannitol-1-phosphate + NAD <=> NADH + H+ + D-fructose-6-phosphate | cytosol | 1.1.1.140 | alus:STSP2_02437 | -
rxn02263_c: L-Fucose Aldose-Ketose-Isomerase | L-Fucose <=> L-Fuculose | cytosol | 5.3.1.25, 5.3.1.3 | stha:NCTC11429_00383 | -
rxn02319_c: ATP:L-fuculose 1-phosphotransferase | ATP + L-Fuculose <=> L-Fuculose1-phosphate + ADP + H+ | cytosol | 2.7.1.51 | smiz:4412673_03241 | -
rxn14044_c: L-fucose:NAD+ 1-oxidoreductase | NAD + L-Fucose <=> L-Fucono-1,5-lactone + NADH + H+ | cytosol | 1.1.1.122 | stha:NCTC11429_05257 or stha:NCTC11429_00240 or stha:NCTC11429_00386 or sof:NCTC11214_00914 or bri:FDF13_08190 | -
rxn08113_c: D-Allose-6-Phosphate Aldose-Ketose-Isomerase | D-Allose 6-phosphate <=> Allulose 6-phosphate | cytosol | 5.3.1.- | stha:NCTC11429_00705 | -
rxn32754_c: D-Mannose 6-phosphate 1,6-phosphomutase | D-Mannose1-phosphate <=> D-mannose-6-phosphate | cytosol | 5.4.2.8 | stha:NCTC11429_00360 | -
rxn15338_c: L-Rhamnose ketol-isomerase | alpha-L-Rhamnose <=> L-Rhamnulose | cytosol | 5.3.1.14 | stha:NCTC11429_02132 | -
rxn02676_c: L-Rhamnonate hydro-lyase | L-Rhamnonate => 2-Dehydro-3-deoxy-L-rhamnonate + H2O | cytosol | 4.2.1.90 | tco:Theco_0682 | -

Genes: ful:C4N20_04100, vai:BU251_04270, stha:NCTC11429_01427, stha:NCTC11429_00355, stha:NCTC11429_02721, stha:NCTC11429_02601, stha:NCTC11429_02983, micg:GJV80_01630, pbs:Plabr_2347, alus:STSP2_02437, stha:NCTC11429_02986, marf:CJ739_2575, stha:NCTC11429_00995, hty:BN2458_PEG0800, stha:NCTC11429_00383, stha:NCTC11429_05257, stha:NCTC11429_00240, stha:NCTC11429_00386, sof:NCTC11214_00914, bri:FDF13_08190, stha:NCTC11429_00705, amim:MIM_c06860, sgp:SpiGrapes_1595, stha:NCTC11429_02361, stha:NCTC11429_00360, stha:NCTC11429_02132, smiz:4412673_03241, stha:NCTC11429_01816, tco:Theco_0682